One subsystem of SRR9220622.asm1 (Gibbons-Lab/2021_microbiome_course_data), a genome-scale metabolic model of an organism or community that the file does not name: 20 reactions and 39 genes.
The model file names no subsystems; reactions are grouped by the subsystem or pathway that their identifiers have in BiGG, VMH, KEGG or MetaCyc, so a group may be only a fragment of its pathway.

- 3-Sulfino-L-alanine + 2-Oxoglutarate + H+ ⇌ 3-Sulfinopyruvate + L-Glutamate in the cytosol. 3-sulfino-alanine transaminase (irreversible) (EC 2.6.1.1), encoded by k141_115_31 or k141_209_70 or k141_290_30.
- Cys Gly + H2O → L-Cysteine + Glycine in the cytosol. Alanyl aminopeptidase (cys-gly) (EC 3.4.11.1, 3.4.11.2, 3.4.11.23, 3.4.13.-, 3.4.13.18), encoded by k141_147_127 or k141_148_26 or k141_209_66 or k141_49_21 or k141_510_20 or k141_510_27 or (k141_147_127 and k141_525_32).
- L-Cysteine + H2O → Hydrogen sulfide + Ammonium + Pyruvate in the cytosol. Cysteine Desulfhydrase (EC 4.4.1.1, 4.4.1.28, 4.4.1.8), encoded by k141_194_2 or k141_343_73 or k141_411_288 or k141_424_39 or k141_50_59 or k141_67_59 or k141_86_3.
- O-Acetyl-L-serine + Hydrogen sulfide → Acetate + L-Cysteine + H+ in the cytosol. Cysteine synthase (EC 2.5.1.47, 2.5.1.65), encoded by k141_137_84 or k141_137_90.
- L-Cysteine ⇌ L-Alanine + Sulfur in the cytosol. Cysteine desulfurase, encoded by k141_510_27.
- 2-Oxoglutarate + L-Cysteine → L-Glutamate + Mercaptopyruvate in the cytosol. Cysteine transaminase (EC 2.6.1.1, 2.6.1.3), encoded by k141_115_31 or k141_209_70 or k141_247_158 or k141_290_30 or k141_50_43.
- Hydrogen cyanide + Mercaptopyruvate → H+ + Pyruvate + Thiocyanate in the cytosol. 3-mercaptopyruvate sulfurtransferase (EC 2.8.1.2), encoded by k141_411_134 or k141_510_18.
- O-Acetyl-L-serine + Hydrogen sulfide → Acetate + L-Cysteine + H+ in the cytosol. Cysteine synthase (EC 2.5.1.47, 2.5.1.65), encoded by k141_137_90.
- 3-Sulfino-L-alanine + 2-Oxoglutarate + H+ → 3-Sulfinopyruvate + L-Glutamate in the cytosol. ASPA2, encoded by k141_247_158.
- D-Cysteine + H2O → Hydrogen sulfide + Ammonium + Pyruvate in the cytosol. D-cysteine desulfhydrase (EC 4.4.1.15), encoded by k141_411_288.
- ATP + GTP + H2O + Sulfate → Adenosine 5'-phosphosulfate + GDP + Phosphate + Diphosphate in the cytosol. Sulfate adenyltransferase (EC 2.7.7.4), encoded by k141_264_36 and k141_264_37.
- Adenosine 5'-phosphosulfate + ATP → ADP + H+ + 3'-Phosphoadenylyl sulfate in the cytosol. Adenylyl-sulfate kinase (EC 2.7.1.25), encoded by k141_264_35 or k141_264_36 or (k141_264_36 and k141_264_37).
- 3'-Phosphoadenylyl sulfate + Reduced thioredoxin → 2 H+ + Adenosine 3',5'-bisphosphate + Sulfite + Oxidized thioredoxin in the cytosol. Phosphoadenylyl-sulfate reductase (thioredoxin) (EC 1.8.4.8), encoded by k141_139_53 or k141_166_9 or k141_264_40 or k141_89_6 or (k141_139_53 and k141_264_40) or (k141_264_40 and k141_89_6).
- H2O + Adenosine 3',5'-bisphosphate → AMP + Phosphate in the cytosol. 3',5'-bisphosphate nucleotidase (EC 3.1.3.7, 3.1.3.97), encoded by k141_147_85 or k141_264_29.
- 5 H+ + 3 NADPH + Sulfite → 3 H2O + Hydrogen sulfide + 3 NADP+ in the cytosol. Sulfite reductase (NADPH2) (EC 1.8.1.2), encoded by k141_264_41 or k141_264_42 or (k141_264_41 and k141_264_42).
- Glutaredoxin (reduced) + 3'-Phosphoadenylyl sulfate → Glutaredoxin (oxidized) + 2 H+ + Adenosine 3',5'-bisphosphate + Sulfite in the cytosol. Phosphoadenylyl-sulfate reductase (glutaredoxin) (EC 1.8.4.8), encoded by k141_172_78 or k141_264_40 or k141_411_27 or k141_538_80 or (k141_172_78 and k141_264_40) or (k141_264_40 and k141_411_27) or (k141_264_40 and k141_518_98) or (k141_264_40 and k141_538_80).
- Acetyl-CoA + L-Serine ⇌ O-Acetyl-L-serine + CoA in the cytosol. Serine O-acetyltransferase (EC 2.3.1.30), encoded by k141_172_75.
- O-Acetyl-L-serine + Reduced thioredoxin + Thiosulfate → Acetate + L-Cysteine + H+ + Sulfite + Oxidized thioredoxin in the cytosol. Cysteine synthase  Thiosulfate (EC 2.5.1.47, 2.5.1.49, 4.2.99.8), encoded by k141_137_84 or k141_137_90.
- O-Acetyl-L-serine + Thiosulfate → Acetate + S-Sulfo-L-cysteine in the cytosol. O-acetyl-L-serine sulfhydrylase (EC 2.5.1.47), encoded by k141_137_84 or k141_137_90 or k141_343_73.
- 2 Reduced glutathione + S-Sulfo-L-cysteine → L-Cysteine + Oxidized glutathione + H+ + Sulfite in the cytosol. S-sulfo-L-cysteine sulfite lyase, no gene assigned.

Genes: k141_115_31, k141_209_70, k141_290_30, k141_264_35, k141_264_36, k141_264_37, k141_137_84, k141_137_90, k141_147_127, k141_148_26, k141_209_66, k141_49_21, k141_510_20, k141_510_27, k141_525_32, k141_247_158, k141_147_85, k141_264_29, k141_411_288, k141_194_2, k141_343_73, k141_424_39, k141_50_59, k141_67_59, k141_86_3, k141_50_43, k141_411_134, k141_510_18, k141_139_53, k141_166_9, k141_264_40, k141_89_6, k141_172_78, k141_411_27, k141_538_80, k141_518_98, k141_172_75, k141_264_41, k141_264_42

Subsystem: Cysteine Metabolism